# Cardiolipin Biosynthesis CL(22:5(7Z,10Z,13Z,16Z,19Z)/18:2(9Z,12Z)/20:5(5Z,8Z,11Z,14Z,17Z)/22:6(4Z,7Z,10Z,13Z,16Z,19Z)) (SMP0243556)

Organism: Homo sapiens
Category: Metabolite Pathway / Metabolic

## Description
Cardiolipin (CL) is an important component of the inner mitochondrial membrane where it constitutes about 20% of the total lipid composition. It is essential for the optimal function of numerous enzymes that are involved in mitochondrial energy metabolism (Wikipedia). Cardiolipin biosynthesis occurs mainly in the mitochondria, but there also exists an alternative synthesis route for CDP-diacylglycerol that takes place in the endoplasmic reticulum. This second route may supplement this pathway. All membrane-localized enzymes are coloured dark green in the image. First, dihydroxyacetone phosphate (or glycerone phosphate) from glycolysis is used by the cytosolic enzyme glycerol-3-phosphate dehydrogenase [NAD(+)] to synthesize sn-glycerol 3-phosphate. Second, the mitochondrial outer membrane enzyme glycerol-3-phosphate acyltransferase esterifies an acyl-group to the sn-1 position of sn-glycerol 3-phosphate to form 1-acyl-sn-glycerol 3-phosphate (lysophosphatidic acid or LPA). Third, the enzyme 1-acyl-sn-glycerol-3-phosphate acyltransferase converts LPA into phosphatidic acid (PA or 1,2-diacyl-sn-glycerol 3-phosphate) by esterifying an acyl-group to the sn-2 position of the glycerol backbone. PA is then transferred to the inner mitochondrial membrane to continue cardiolipin synthesis. Fourth, magnesium-dependent phosphatidate cytidylyltransferase catalyzes the conversion of PA into CDP-diacylglycerol. Fifth, CDP-diacylglycerol--glycerol-3-phosphate 3-phosphatidyltransferase synthesizes phosphatidylglycerophosphate (PGP). Sixth, phosphatidylglycerophosphatase and protein-tyrosine phosphatase dephosphorylates PGP to form phosphatidylglycerol (PG). Last, cardiolipin synthase catalyzes the synthesis of cardiolipin by transferring a phosphatidyl group from a second CDP-diacylglycerol to PG. It requires a divalent metal cation cofactor.

## Proteins
Glycerol-3-phosphate dehydrogenase [NAD(+)], cytoplasmic (GPD1, P21695); 1-Acyl-sn-glycerol-3-phosphate acyltransferase epsilon (AGPAT5, Q9NUQ2); Phosphatidate cytidylyltransferase 2 (CDS2, O95674); CDP-diacylglycerol--glycerol-3-phosphate 3-phosphatidyltransferase, mitochondrial (PGS1, Q32NB8); Phosphatidylglycerophosphatase and protein-tyrosine phosphatase 1 (PTPMT1, Q8WUK0); Cardiolipin synthase (CRLS1, Q9UJA2); Glycerol-3-phosphate acyltransferase

## Genes in the diagram
GPAM

## Metabolites
CDP-DG(22:5(7Z,10Z,13Z,16Z,19Z)/18:2(9Z,12Z)); Clupanodonoyl-CoA; Coenzyme A; Cytidine monophosphate; Cytidine triphosphate; Dihydroxyacetone phosphate; Glycerol 3-phosphate; Hydrogen Ion; Linoleoyl-CoA; LysoPA(22:5(7Z,10Z,13Z,16Z,19Z)/0:0); NAD; NADH; PA(22:5(7Z,10Z,13Z,16Z,19Z)/18:2(9Z,12Z)); PG(16:0/16:0); PGP(22:5(7Z,10Z,13Z,16Z,19Z)/18:2(9Z,12Z)); Phosphate; Pyrophosphate; Water

## Reactions among these elements
1. Dihydroxyacetone phosphate + NADH => Glycerol 3-phosphate + NAD; catalyst: Glycerol-3-phosphate dehydrogenase [NAD(+)], cytoplasmic (GPD1)
2. Clupanodonoyl-CoA + Glycerol 3-phosphate => Coenzyme A + LysoPA(22:5(7Z,10Z,13Z,16Z,19Z)/0:0); catalyst: Glycerol-3-phosphate acyltransferase (GPAM)
3. LysoPA(22:5(7Z,10Z,13Z,16Z,19Z)/0:0) + Linoleoyl-CoA => PA(22:5(7Z,10Z,13Z,16Z,19Z)/18:2(9Z,12Z)) + Coenzyme A; catalyst: 1-Acyl-sn-glycerol-3-phosphate acyltransferase epsilon (AGPAT5)
4. Cytidine triphosphate + PA(22:5(7Z,10Z,13Z,16Z,19Z)/18:2(9Z,12Z)) => Pyrophosphate + CDP-DG(22:5(7Z,10Z,13Z,16Z,19Z)/18:2(9Z,12Z)); catalyst: Phosphatidate cytidylyltransferase 2 (CDS2)
5. CDP-DG(22:5(7Z,10Z,13Z,16Z,19Z)/18:2(9Z,12Z)) + Glycerol 3-phosphate => PGP(22:5(7Z,10Z,13Z,16Z,19Z)/18:2(9Z,12Z)) + Cytidine monophosphate; catalyst: CDP-diacylglycerol--glycerol-3-phosphate 3-phosphatidyltransferase, mitochondrial (PGS1)

## References
PMID 16678169, PMID 21173190, PMID 22409430, PMID 18238778, PMID 16460752, PMID 24549054, PMID 7772607, PMID 14702039, PMID 17974005